Path2Models BMID000000142398: Arginine and proline metabolism
Organism: Chlamydia trachomatis L1/115
1 reaction and 1 gene.
The model assigns no subsystems; reactions are grouped by the KEGG pathway of their KEGG reaction, so a group may be only a fragment of its pathway. Arrows are two-way because the pipeline did not curate directions.

1. L-arginine carboxy-lyase (agmatine-forming) (MNXR778_i), EC 4.1.1.19
   H(+) + L-argininium(1+) <-> CO(2) + agmatinium(2+)  (intracellular)
   Genes: MetaCyc_GJU4_394_MONOMER